One subsystem of AGORA2 Burkholderiales bacterium YL45, a genome-scale metabolic model of Burkholderiales bacterium YL45, version 2.01: 19 reactions and 11 genes.

reaction | equation | compartment | EC | gene rule | PMID
(R)-2,3-Dihydroxy-3-methylpentanoate:NADP+ oxidoreductase | (R)-2,3-Dihydroxy-3-methylpentanoate + NADP+ ⇌ (R)-3-Hydroxy-3-methyl-2-oxopentanoate + H+ + NADPH | cytosol | 1.1.1.86 | A4V04_RS05740 | -
(S)-2-Aceto-2-hydroxybutanoate isomerase | (S)-2-Aceto-2-hydroxybutanoate ⇌ (R)-3-Hydroxy-3-methyl-2-oxopentanoate | cytosol | 1.1.1.86, 5.4.99.3 | A4V04_RS05740 | -
dihydroxy-acid dehydratase (2,3-dihydroxy-3-methylbutanoate) | (R)-2,3-Dihydroxy-3-methylbutanoate → 3-methyl-2-oxobutanoate + H2O | cytosol | 4.2.1.9 | A4V04_RS04370 | -
3-methyl-2-oxobutanoate synthase | 3-Carboxy-3-hydroxy-4-methylpentanoate + CoA + H+ ⇌ 3-methyl-2-oxobutanoate + Acetyl-CoA + H2O | cytosol | 2.3.3.13, 4.1.3.12 | A4V04_RS03850 | -
Valine Transaminase | 2-Oxoglutarate + L-valine ⇌ 3-methyl-2-oxobutanoate + L-glutamate | cytosol | 2.6.1.42, 2.6.1.6 | A4V04_RS07190 | -
Isoleucine Transaminase | 2-Oxoglutarate + L-isoleucine ⇌ 3-methyl-2-oxopentanoate + L-glutamate | cytosol | 2.6.1.42 | A4V04_RS07190 | -
2-oxoisovalerate dehydrogenase (acylating; 3-methyl-2-oxopentanoate) | 3-methyl-2-oxopentanoate + CoA + NAD+ → 2-methylbutanoyl-CoA(4-) + CO2 + NADH | cytosol | 1.2.1.25 | - | -
Leucine Transaminase | 2-Oxoglutarate + L-leucine ⇌ 4-methyl-2-oxopentanoate + L-glutamate | cytosol | 2.6.1.42, 2.6.1.6, 2.6.1.67 | A4V04_RS07190 | -
2-oxoisovalerate dehydrogenase (acylating; 4-methyl-2-oxopentaoate) | 4-methyl-2-oxopentanoate + CoA + NAD+ ⇌ CO2 + Isovaleryl-CoA + NADH | cytosol | 1.2.1.25 | - | -
Dihydroxy-acid dehydratase (2,3-dihydroxy-3-methylpentanoate) | (R)-2,3-Dihydroxy-3-methylpentanoate → 3-methyl-2-oxopentanoate + H2O | cytosol | 4.2.1.9 | A4V04_RS04370 | -
3-isopropylmalate dehydrogenase (EC 1.1.1.85) | 3-Carboxy-2-hydroxy-4-methylpentanoate + NAD+ ⇌ 3-Carboxy-4-methyl-2-oxopentanoate + H+ + NADH | cytosol | 1.1.1.85 | A4V04_RS03480 | -
3-isopropylmalate dehydratase | 3-Carboxy-2-hydroxy-4-methylpentanoate ⇌ 2-Isopropylmaleate + H2O | cytosol | 4.2.1.33 | (A4V04_RS03475 or A4V04_RS12100) or (A4V04_RS12095 or A4V04_RS03470) or ((A4V04_RS03475 or A4V04_RS12100) and (A4V04_RS03470 or A4V04_RS12095)) | -
2-isopropylmalate hydratase | 2-Isopropylmaleate + H2O ⇌ 3-Carboxy-3-hydroxy-4-methylpentanoate | cytosol | 4.2.1.33 | (A4V04_RS03475 or A4V04_RS12100) or (A4V04_RS12095 or A4V04_RS03470) or ((A4V04_RS03470 or A4V04_RS12095) and (A4V04_RS03475 or A4V04_RS12100)) | -
ketol-acid reductoisomerase (2,3-dihydroxy-3-methylbutanoate) | (R)-2,3-Dihydroxy-3-methylbutanoate + NADP+ ⇌ (S)-2-Acetolactate + H+ + NADPH | cytosol | 1.1.1.86 | A4V04_RS05740 | -
2-Acetolactate pyruvate-lyase (carboxylating) | (S)-2-Acetolactate + Thiamine diphosphate ⇌ Hydroxy ethyl Thiamin diphosphate + Pyruvate | cytosol | 2.2.1.6 | A4V04_RS05750 and A4V04_RS05745 | -
(S)-2-Aceto-2-hydroxybutanoate pyruvate-lyase (carboxylating) | 2-Oxobutanoate + Hydroxy ethyl Thiamin diphosphate ⇌ (S)-2-Aceto-2-hydroxybutanoate + Thiamine diphosphate | cytosol | 2.2.1.6 | A4V04_RS05750 and A4V04_RS05745 | -
pyruvatethiamin diphosphate acetaldehydetransferase | H+ + Pyruvate + Thiamine diphosphate → CO2 + Hydroxy ethyl Thiamin diphosphate | cytosol | 2.2.1.6 | A4V04_RS05750 and A4V04_RS05745 | -
(S)-2-Acetolactate isomerase | (S)-2-Acetolactate ⇌ 2-Oxo-3-hydroxyisovalerate | cytosol | 5.4.99.3, 1.1.1.86 | A4V04_RS05740 | -
ketol-acid reductoisomerase (2,3-dihydroxy-3-methylbutanoate) | (R)-2,3-Dihydroxy-3-methylbutanoate + NADP+ ⇌ 2-Oxo-3-hydroxyisovalerate + H+ + NADPH | cytosol | 1.1.1.86 | A4V04_RS05740 | -

Subsystem: Valine, leucine, and isoleucine metabolism